modelKMX_Glucoseoxidase (edkerk/pcSecYeastSpecies): Reactions with no subsystem (part 103 of 106)
Organism: an organism or community that the file does not name
17130 reactions and 738 genes.

16993. r_KLMA_40375_peptide_translation
   569 ATP + 1138 H2O + 569 GTP + 20 Val-tRNA(Val) + 12 Ile-tRNA(Ile) + 30 Leu-tRNA(Leu) + Trp-tRNA(Trp) + 4 Met-tRNA(Met) + Cys-tRNA(Cys) + 9 His-tRNA(His) + 8 Tyr-tRNA(Tyr) + 17 Ala-tRNA(Ala) + 11 Asn-tRNA(Asn) + 19 Gln-tRNA(Gln) + 13 Gly-tRNA(Gly) + 17 Lys-tRNA(Lys) + 13 Phe-tRNA(Phe) + 15 Pro-tRNA(Pro) + 15 Ser-tRNA(Ser) + 17 Thr-tRNA(Thr) + 16 Asp-tRNA(Asp) + 25 s_0428 + 21 s_0748 -> 1138 H+ + 569 ADP + 1138 phosphate + 569 GDP + 20 tRNA(Val), cytoplasmic + 12 tRNA(Ile), cytoplasmic + 30 tRNA(Leu), cytoplasmic + tRNA(Trp), cytoplasmic + 4 tRNA(Met), cytoplasmic + tRNA(Cys), cytoplasmic + 9 tRNA(His), cytoplasmic + 8 tRNA(Tyr), cytoplasmic + 17 tRNA(Ala), cytoplasmic + 11 tRNA(Asn), cytoplasmic + 19 tRNA(Gln), cytoplasmic + 13 tRNA(Gly), cytoplasmic + 17 tRNA(Lys), cytoplasmic + 13 tRNA(Phe), cytoplasmic + 15 tRNA(Pro), cytoplasmic + 15 tRNA(Ser), cytoplasmic + 17 tRNA(Thr), cytoplasmic + 16 tRNA(Asp), cytoplasmic + 25 s_1583 + 21 s_1591 + KLMA 40375 peptide  (cytoplasm)

16994. r_KLMA_40393_peptide_translation
   287 ATP + 574 H2O + 287 GTP + 14 Val-tRNA(Val) + 6 Ile-tRNA(Ile) + 12 Leu-tRNA(Leu) + 3 Met-tRNA(Met) + His-tRNA(His) + 8 Tyr-tRNA(Tyr) + 17 Ala-tRNA(Ala) + 8 Asn-tRNA(Asn) + 3 Gln-tRNA(Gln) + 5 Gly-tRNA(Gly) + 21 Lys-tRNA(Lys) + 2 Phe-tRNA(Phe) + 6 Pro-tRNA(Pro) + 7 Ser-tRNA(Ser) + 12 Thr-tRNA(Thr) + 6 Asp-tRNA(Asp) + 7 s_0428 + 5 s_0748 -> 574 H+ + 287 ADP + 574 phosphate + 287 GDP + 14 tRNA(Val), cytoplasmic + 6 tRNA(Ile), cytoplasmic + 12 tRNA(Leu), cytoplasmic + 3 tRNA(Met), cytoplasmic + tRNA(His), cytoplasmic + 8 tRNA(Tyr), cytoplasmic + 17 tRNA(Ala), cytoplasmic + 8 tRNA(Asn), cytoplasmic + 3 tRNA(Gln), cytoplasmic + 5 tRNA(Gly), cytoplasmic + 21 tRNA(Lys), cytoplasmic + 2 tRNA(Phe), cytoplasmic + 6 tRNA(Pro), cytoplasmic + 7 tRNA(Ser), cytoplasmic + 12 tRNA(Thr), cytoplasmic + 6 tRNA(Asp), cytoplasmic + 7 s_1583 + 5 s_1591 + KLMA 40393 peptide  (cytoplasm)

16995. r_KLMA_40405_peptide_translation
   273 ATP + 546 H2O + 273 GTP + 13 Val-tRNA(Val) + 4 Ile-tRNA(Ile) + 9 Leu-tRNA(Leu) + 2 Met-tRNA(Met) + His-tRNA(His) + 4 Tyr-tRNA(Tyr) + 15 Ala-tRNA(Ala) + 6 Asn-tRNA(Asn) + 5 Gln-tRNA(Gln) + 10 Gly-tRNA(Gly) + 18 Lys-tRNA(Lys) + 7 Phe-tRNA(Phe) + 3 Pro-tRNA(Pro) + 8 Ser-tRNA(Ser) + 4 Thr-tRNA(Thr) + 6 Asp-tRNA(Asp) + 14 s_0428 + 7 s_0748 -> 546 H+ + 273 ADP + 546 phosphate + 273 GDP + 13 tRNA(Val), cytoplasmic + 4 tRNA(Ile), cytoplasmic + 9 tRNA(Leu), cytoplasmic + 2 tRNA(Met), cytoplasmic + tRNA(His), cytoplasmic + 4 tRNA(Tyr), cytoplasmic + 15 tRNA(Ala), cytoplasmic + 6 tRNA(Asn), cytoplasmic + 5 tRNA(Gln), cytoplasmic + 10 tRNA(Gly), cytoplasmic + 18 tRNA(Lys), cytoplasmic + 7 tRNA(Phe), cytoplasmic + 3 tRNA(Pro), cytoplasmic + 8 tRNA(Ser), cytoplasmic + 4 tRNA(Thr), cytoplasmic + 6 tRNA(Asp), cytoplasmic + 14 s_1583 + 7 s_1591 + KLMA 40405 peptide  (cytoplasm)

16996. r_KLMA_40415_peptide_translation
   1393 ATP + 2786 H2O + 1393 GTP + 32 Val-tRNA(Val) + 24 Ile-tRNA(Ile) + 44 Leu-tRNA(Leu) + 3 Trp-tRNA(Trp) + 18 Met-tRNA(Met) + 10 Cys-tRNA(Cys) + 43 His-tRNA(His) + 21 Tyr-tRNA(Tyr) + 40 Ala-tRNA(Ala) + 59 Asn-tRNA(Asn) + 48 Gln-tRNA(Gln) + 36 Gly-tRNA(Gly) + 51 Lys-tRNA(Lys) + 21 Phe-tRNA(Phe) + 32 Pro-tRNA(Pro) + 75 Ser-tRNA(Ser) + 33 Thr-tRNA(Thr) + 42 Asp-tRNA(Asp) + 26 s_0428 + 38 s_0748 -> 2786 H+ + 1393 ADP + 2786 phosphate + 1393 GDP + 32 tRNA(Val), cytoplasmic + 24 tRNA(Ile), cytoplasmic + 44 tRNA(Leu), cytoplasmic + 3 tRNA(Trp), cytoplasmic + 18 tRNA(Met), cytoplasmic + 10 tRNA(Cys), cytoplasmic + 43 tRNA(His), cytoplasmic + 21 tRNA(Tyr), cytoplasmic + 40 tRNA(Ala), cytoplasmic + 59 tRNA(Asn), cytoplasmic + 48 tRNA(Gln), cytoplasmic + 36 tRNA(Gly), cytoplasmic + 51 tRNA(Lys), cytoplasmic + 21 tRNA(Phe), cytoplasmic + 32 tRNA(Pro), cytoplasmic + 75 tRNA(Ser), cytoplasmic + 33 tRNA(Thr), cytoplasmic + 42 tRNA(Asp), cytoplasmic + 26 s_1583 + 38 s_1591 + KLMA 40415 peptide  (cytoplasm)

16997. r_KLMA_40422_peptide_translation
   891 ATP + 1782 H2O + 891 GTP + 36 Val-tRNA(Val) + 26 Ile-tRNA(Ile) + 45 Leu-tRNA(Leu) + 6 Trp-tRNA(Trp) + 6 Met-tRNA(Met) + 4 Cys-tRNA(Cys) + 10 His-tRNA(His) + 17 Tyr-tRNA(Tyr) + 22 Ala-tRNA(Ala) + 24 Asn-tRNA(Asn) + 12 Gln-tRNA(Gln) + 25 Gly-tRNA(Gly) + 33 Lys-tRNA(Lys) + 10 Phe-tRNA(Phe) + 14 Pro-tRNA(Pro) + 49 Ser-tRNA(Ser) + 27 Thr-tRNA(Thr) + 35 Asp-tRNA(Asp) + 21 s_0428 + 23 s_0748 -> 1782 H+ + 891 ADP + 1782 phosphate + 891 GDP + 36 tRNA(Val), cytoplasmic + 26 tRNA(Ile), cytoplasmic + 45 tRNA(Leu), cytoplasmic + 6 tRNA(Trp), cytoplasmic + 6 tRNA(Met), cytoplasmic + 4 tRNA(Cys), cytoplasmic + 10 tRNA(His), cytoplasmic + 17 tRNA(Tyr), cytoplasmic + 22 tRNA(Ala), cytoplasmic + 24 tRNA(Asn), cytoplasmic + 12 tRNA(Gln), cytoplasmic + 25 tRNA(Gly), cytoplasmic + 33 tRNA(Lys), cytoplasmic + 10 tRNA(Phe), cytoplasmic + 14 tRNA(Pro), cytoplasmic + 49 tRNA(Ser), cytoplasmic + 27 tRNA(Thr), cytoplasmic + 35 tRNA(Asp), cytoplasmic + 21 s_1583 + 23 s_1591 + KLMA 40422 peptide  (cytoplasm)

16998. r_KLMA_40430_peptide_translation
   873 ATP + 1746 H2O + 873 GTP + 30 Val-tRNA(Val) + 33 Ile-tRNA(Ile) + 40 Leu-tRNA(Leu) + 2 Trp-tRNA(Trp) + 13 Met-tRNA(Met) + 6 Cys-tRNA(Cys) + 8 His-tRNA(His) + 6 Tyr-tRNA(Tyr) + 38 Ala-tRNA(Ala) + 12 Asn-tRNA(Asn) + 20 Gln-tRNA(Gln) + 26 Gly-tRNA(Gly) + 32 Lys-tRNA(Lys) + 14 Phe-tRNA(Phe) + 18 Pro-tRNA(Pro) + 26 Ser-tRNA(Ser) + 32 Thr-tRNA(Thr) + 19 Asp-tRNA(Asp) + 30 s_0428 + 31 s_0748 -> 1746 H+ + 873 ADP + 1746 phosphate + 873 GDP + 30 tRNA(Val), cytoplasmic + 33 tRNA(Ile), cytoplasmic + 40 tRNA(Leu), cytoplasmic + 2 tRNA(Trp), cytoplasmic + 13 tRNA(Met), cytoplasmic + 6 tRNA(Cys), cytoplasmic + 8 tRNA(His), cytoplasmic + 6 tRNA(Tyr), cytoplasmic + 38 tRNA(Ala), cytoplasmic + 12 tRNA(Asn), cytoplasmic + 20 tRNA(Gln), cytoplasmic + 26 tRNA(Gly), cytoplasmic + 32 tRNA(Lys), cytoplasmic + 14 tRNA(Phe), cytoplasmic + 18 tRNA(Pro), cytoplasmic + 26 tRNA(Ser), cytoplasmic + 32 tRNA(Thr), cytoplasmic + 19 tRNA(Asp), cytoplasmic + 30 s_1583 + 31 s_1591 + KLMA 40430 peptide  (cytoplasm)

16999. r_KLMA_40431_peptide_translation
   391 ATP + 782 H2O + 391 GTP + 9 Val-tRNA(Val) + 12 Ile-tRNA(Ile) + 12 Leu-tRNA(Leu) + Trp-tRNA(Trp) + 4 Met-tRNA(Met) + 4 His-tRNA(His) + 6 Ala-tRNA(Ala) + 12 Asn-tRNA(Asn) + 18 Gln-tRNA(Gln) + 10 Gly-tRNA(Gly) + 30 Lys-tRNA(Lys) + 7 Phe-tRNA(Phe) + 3 Pro-tRNA(Pro) + 23 Ser-tRNA(Ser) + 7 Thr-tRNA(Thr) + 17 Asp-tRNA(Asp) + 9 s_0428 + 11 s_0748 -> 782 H+ + 391 ADP + 782 phosphate + 391 GDP + 9 tRNA(Val), cytoplasmic + 12 tRNA(Ile), cytoplasmic + 12 tRNA(Leu), cytoplasmic + tRNA(Trp), cytoplasmic + 4 tRNA(Met), cytoplasmic + 4 tRNA(His), cytoplasmic + 6 tRNA(Ala), cytoplasmic + 12 tRNA(Asn), cytoplasmic + 18 tRNA(Gln), cytoplasmic + 10 tRNA(Gly), cytoplasmic + 30 tRNA(Lys), cytoplasmic + 7 tRNA(Phe), cytoplasmic + 3 tRNA(Pro), cytoplasmic + 23 tRNA(Ser), cytoplasmic + 7 tRNA(Thr), cytoplasmic + 17 tRNA(Asp), cytoplasmic + 9 s_1583 + 11 s_1591 + KLMA 40431 peptide  (cytoplasm)

17000. r_KLMA_40432_peptide_translation
   1033 ATP + 2066 H2O + 1033 GTP + 40 Val-tRNA(Val) + 29 Ile-tRNA(Ile) + 46 Leu-tRNA(Leu) + 6 Trp-tRNA(Trp) + 15 Met-tRNA(Met) + 15 Cys-tRNA(Cys) + 13 His-tRNA(His) + 17 Tyr-tRNA(Tyr) + 30 Ala-tRNA(Ala) + 24 Asn-tRNA(Asn) + 32 Gln-tRNA(Gln) + 16 Gly-tRNA(Gly) + 30 Lys-tRNA(Lys) + 17 Phe-tRNA(Phe) + 17 Pro-tRNA(Pro) + 32 Ser-tRNA(Ser) + 30 Thr-tRNA(Thr) + 36 Asp-tRNA(Asp) + 29 s_0428 + 42 s_0748 -> 2066 H+ + 1033 ADP + 2066 phosphate + 1033 GDP + 40 tRNA(Val), cytoplasmic + 29 tRNA(Ile), cytoplasmic + 46 tRNA(Leu), cytoplasmic + 6 tRNA(Trp), cytoplasmic + 15 tRNA(Met), cytoplasmic + 15 tRNA(Cys), cytoplasmic + 13 tRNA(His), cytoplasmic + 17 tRNA(Tyr), cytoplasmic + 30 tRNA(Ala), cytoplasmic + 24 tRNA(Asn), cytoplasmic + 32 tRNA(Gln), cytoplasmic + 16 tRNA(Gly), cytoplasmic + 30 tRNA(Lys), cytoplasmic + 17 tRNA(Phe), cytoplasmic + 17 tRNA(Pro), cytoplasmic + 32 tRNA(Ser), cytoplasmic + 30 tRNA(Thr), cytoplasmic + 36 tRNA(Asp), cytoplasmic + 29 s_1583 + 42 s_1591 + KLMA 40432 peptide  (cytoplasm)

17001. r_KLMA_40435_peptide_translation
   537 ATP + 1074 H2O + 537 GTP + 18 Val-tRNA(Val) + 14 Ile-tRNA(Ile) + 25 Leu-tRNA(Leu) + Trp-tRNA(Trp) + 7 Met-tRNA(Met) + 2 Cys-tRNA(Cys) + 5 His-tRNA(His) + 9 Tyr-tRNA(Tyr) + 24 Ala-tRNA(Ala) + 7 Asn-tRNA(Asn) + 11 Gln-tRNA(Gln) + 22 Gly-tRNA(Gly) + 14 Lys-tRNA(Lys) + 8 Phe-tRNA(Phe) + 3 Pro-tRNA(Pro) + 25 Ser-tRNA(Ser) + 15 Thr-tRNA(Thr) + 11 Asp-tRNA(Asp) + 11 s_0428 + 36 s_0748 -> 1074 H+ + 537 ADP + 1074 phosphate + 537 GDP + 18 tRNA(Val), cytoplasmic + 14 tRNA(Ile), cytoplasmic + 25 tRNA(Leu), cytoplasmic + tRNA(Trp), cytoplasmic + 7 tRNA(Met), cytoplasmic + 2 tRNA(Cys), cytoplasmic + 5 tRNA(His), cytoplasmic + 9 tRNA(Tyr), cytoplasmic + 24 tRNA(Ala), cytoplasmic + 7 tRNA(Asn), cytoplasmic + 11 tRNA(Gln), cytoplasmic + 22 tRNA(Gly), cytoplasmic + 14 tRNA(Lys), cytoplasmic + 8 tRNA(Phe), cytoplasmic + 3 tRNA(Pro), cytoplasmic + 25 tRNA(Ser), cytoplasmic + 15 tRNA(Thr), cytoplasmic + 11 tRNA(Asp), cytoplasmic + 11 s_1583 + 36 s_1591 + KLMA 40435 peptide  (cytoplasm)

17002. r_KLMA_40443_peptide_translation
   409 ATP + 818 H2O + 409 GTP + 15 Val-tRNA(Val) + 7 Ile-tRNA(Ile) + 29 Leu-tRNA(Leu) + Trp-tRNA(Trp) + 2 Met-tRNA(Met) + Cys-tRNA(Cys) + 3 His-tRNA(His) + 5 Tyr-tRNA(Tyr) + 18 Ala-tRNA(Ala) + 9 Asn-tRNA(Asn) + 8 Gln-tRNA(Gln) + 7 Gly-tRNA(Gly) + 22 Lys-tRNA(Lys) + 15 Phe-tRNA(Phe) + 10 Pro-tRNA(Pro) + 9 Ser-tRNA(Ser) + 9 Thr-tRNA(Thr) + 7 Asp-tRNA(Asp) + 14 s_0428 + 13 s_0748 -> 818 H+ + 409 ADP + 818 phosphate + 409 GDP + 15 tRNA(Val), cytoplasmic + 7 tRNA(Ile), cytoplasmic + 29 tRNA(Leu), cytoplasmic + tRNA(Trp), cytoplasmic + 2 tRNA(Met), cytoplasmic + tRNA(Cys), cytoplasmic + 3 tRNA(His), cytoplasmic + 5 tRNA(Tyr), cytoplasmic + 18 tRNA(Ala), cytoplasmic + 9 tRNA(Asn), cytoplasmic + 8 tRNA(Gln), cytoplasmic + 7 tRNA(Gly), cytoplasmic + 22 tRNA(Lys), cytoplasmic + 15 tRNA(Phe), cytoplasmic + 10 tRNA(Pro), cytoplasmic + 9 tRNA(Ser), cytoplasmic + 9 tRNA(Thr), cytoplasmic + 7 tRNA(Asp), cytoplasmic + 14 s_1583 + 13 s_1591 + KLMA 40443 peptide  (cytoplasm)

17003. r_KLMA_40444_peptide_translation
   837 ATP + 1674 H2O + 837 GTP + 26 Val-tRNA(Val) + 18 Ile-tRNA(Ile) + 27 Leu-tRNA(Leu) + Trp-tRNA(Trp) + 5 Met-tRNA(Met) + Cys-tRNA(Cys) + His-tRNA(His) + 11 Tyr-tRNA(Tyr) + 26 Ala-tRNA(Ala) + 11 Asn-tRNA(Asn) + 10 Gln-tRNA(Gln) + 24 Gly-tRNA(Gly) + 52 Lys-tRNA(Lys) + 11 Phe-tRNA(Phe) + 26 Pro-tRNA(Pro) + 23 Ser-tRNA(Ser) + 19 Thr-tRNA(Thr) + 43 Asp-tRNA(Asp) + 10 s_0428 + 73 s_0748 -> 1674 H+ + 837 ADP + 1674 phosphate + 837 GDP + 26 tRNA(Val), cytoplasmic + 18 tRNA(Ile), cytoplasmic + 27 tRNA(Leu), cytoplasmic + tRNA(Trp), cytoplasmic + 5 tRNA(Met), cytoplasmic + tRNA(Cys), cytoplasmic + tRNA(His), cytoplasmic + 11 tRNA(Tyr), cytoplasmic + 26 tRNA(Ala), cytoplasmic + 11 tRNA(Asn), cytoplasmic + 10 tRNA(Gln), cytoplasmic + 24 tRNA(Gly), cytoplasmic + 52 tRNA(Lys), cytoplasmic + 11 tRNA(Phe), cytoplasmic + 26 tRNA(Pro), cytoplasmic + 23 tRNA(Ser), cytoplasmic + 19 tRNA(Thr), cytoplasmic + 43 tRNA(Asp), cytoplasmic + 10 s_1583 + 73 s_1591 + KLMA 40444 peptide  (cytoplasm)

17004. r_KLMA_40452_peptide_translation
   231 ATP + 462 H2O + 231 GTP + 13 Val-tRNA(Val) + 5 Ile-tRNA(Ile) + 9 Leu-tRNA(Leu) + Trp-tRNA(Trp) + 4 Met-tRNA(Met) + 3 His-tRNA(His) + 2 Tyr-tRNA(Tyr) + 8 Ala-tRNA(Ala) + 4 Asn-tRNA(Asn) + 2 Gln-tRNA(Gln) + 6 Gly-tRNA(Gly) + 14 Lys-tRNA(Lys) + 4 Phe-tRNA(Phe) + 5 Pro-tRNA(Pro) + 4 Ser-tRNA(Ser) + 4 Thr-tRNA(Thr) + 7 Asp-tRNA(Asp) + 11 s_0428 + 9 s_0748 -> 462 H+ + 231 ADP + 462 phosphate + 231 GDP + 13 tRNA(Val), cytoplasmic + 5 tRNA(Ile), cytoplasmic + 9 tRNA(Leu), cytoplasmic + tRNA(Trp), cytoplasmic + 4 tRNA(Met), cytoplasmic + 3 tRNA(His), cytoplasmic + 2 tRNA(Tyr), cytoplasmic + 8 tRNA(Ala), cytoplasmic + 4 tRNA(Asn), cytoplasmic + 2 tRNA(Gln), cytoplasmic + 6 tRNA(Gly), cytoplasmic + 14 tRNA(Lys), cytoplasmic + 4 tRNA(Phe), cytoplasmic + 5 tRNA(Pro), cytoplasmic + 4 tRNA(Ser), cytoplasmic + 4 tRNA(Thr), cytoplasmic + 7 tRNA(Asp), cytoplasmic + 11 s_1583 + 9 s_1591 + KLMA 40452 peptide  (cytoplasm)

17005. r_KLMA_40465_peptide_translation
   1559 ATP + 3118 H2O + 1559 GTP + 51 Val-tRNA(Val) + 60 Ile-tRNA(Ile) + 80 Leu-tRNA(Leu) + Trp-tRNA(Trp) + 18 Met-tRNA(Met) + 11 Cys-tRNA(Cys) + 9 His-tRNA(His) + 14 Tyr-tRNA(Tyr) + 60 Ala-tRNA(Ala) + 31 Asn-tRNA(Asn) + 18 Gln-tRNA(Gln) + 52 Gly-tRNA(Gly) + 53 Lys-tRNA(Lys) + 23 Phe-tRNA(Phe) + 42 Pro-tRNA(Pro) + 70 Ser-tRNA(Ser) + 40 Thr-tRNA(Thr) + 49 Asp-tRNA(Asp) + 38 s_0428 + 59 s_0748 -> 3118 H+ + 1559 ADP + 3118 phosphate + 1559 GDP + 51 tRNA(Val), cytoplasmic + 60 tRNA(Ile), cytoplasmic + 80 tRNA(Leu), cytoplasmic + tRNA(Trp), cytoplasmic + 18 tRNA(Met), cytoplasmic + 11 tRNA(Cys), cytoplasmic + 9 tRNA(His), cytoplasmic + 14 tRNA(Tyr), cytoplasmic + 60 tRNA(Ala), cytoplasmic + 31 tRNA(Asn), cytoplasmic + 18 tRNA(Gln), cytoplasmic + 52 tRNA(Gly), cytoplasmic + 53 tRNA(Lys), cytoplasmic + 23 tRNA(Phe), cytoplasmic + 42 tRNA(Pro), cytoplasmic + 70 tRNA(Ser), cytoplasmic + 40 tRNA(Thr), cytoplasmic + 49 tRNA(Asp), cytoplasmic + 38 s_1583 + 59 s_1591 + KLMA 40465 peptide  (cytoplasm)

17006. r_KLMA_40482_peptide_translation
   525 ATP + 1050 H2O + 525 GTP + 24 Val-tRNA(Val) + 15 Ile-tRNA(Ile) + 25 Leu-tRNA(Leu) + 2 Trp-tRNA(Trp) + 4 Met-tRNA(Met) + Cys-tRNA(Cys) + 11 His-tRNA(His) + 7 Tyr-tRNA(Tyr) + 14 Ala-tRNA(Ala) + 10 Asn-tRNA(Asn) + 3 Gln-tRNA(Gln) + 24 Gly-tRNA(Gly) + 24 Lys-tRNA(Lys) + 10 Phe-tRNA(Phe) + 13 Pro-tRNA(Pro) + 7 Ser-tRNA(Ser) + 16 Thr-tRNA(Thr) + 16 Asp-tRNA(Asp) + 25 s_0428 + 11 s_0748 -> 1050 H+ + 525 ADP + 1050 phosphate + 525 GDP + 24 tRNA(Val), cytoplasmic + 15 tRNA(Ile), cytoplasmic + 25 tRNA(Leu), cytoplasmic + 2 tRNA(Trp), cytoplasmic + 4 tRNA(Met), cytoplasmic + tRNA(Cys), cytoplasmic + 11 tRNA(His), cytoplasmic + 7 tRNA(Tyr), cytoplasmic + 14 tRNA(Ala), cytoplasmic + 10 tRNA(Asn), cytoplasmic + 3 tRNA(Gln), cytoplasmic + 24 tRNA(Gly), cytoplasmic + 24 tRNA(Lys), cytoplasmic + 10 tRNA(Phe), cytoplasmic + 13 tRNA(Pro), cytoplasmic + 7 tRNA(Ser), cytoplasmic + 16 tRNA(Thr), cytoplasmic + 16 tRNA(Asp), cytoplasmic + 25 s_1583 + 11 s_1591 + KLMA 40482 peptide  (cytoplasm)

17007. r_KLMA_40493_peptide_translation
   499 ATP + 998 H2O + 499 GTP + 18 Val-tRNA(Val) + 16 Ile-tRNA(Ile) + 22 Leu-tRNA(Leu) + 7 Met-tRNA(Met) + Cys-tRNA(Cys) + 4 His-tRNA(His) + 3 Tyr-tRNA(Tyr) + 19 Ala-tRNA(Ala) + 17 Asn-tRNA(Asn) + 14 Gln-tRNA(Gln) + 14 Gly-tRNA(Gly) + 10 Lys-tRNA(Lys) + 12 Phe-tRNA(Phe) + 9 Pro-tRNA(Pro) + 19 Ser-tRNA(Ser) + 15 Thr-tRNA(Thr) + 12 Asp-tRNA(Asp) + 14 s_0428 + 23 s_0748 -> 998 H+ + 499 ADP + 998 phosphate + 499 GDP + 18 tRNA(Val), cytoplasmic + 16 tRNA(Ile), cytoplasmic + 22 tRNA(Leu), cytoplasmic + 7 tRNA(Met), cytoplasmic + tRNA(Cys), cytoplasmic + 4 tRNA(His), cytoplasmic + 3 tRNA(Tyr), cytoplasmic + 19 tRNA(Ala), cytoplasmic + 17 tRNA(Asn), cytoplasmic + 14 tRNA(Gln), cytoplasmic + 14 tRNA(Gly), cytoplasmic + 10 tRNA(Lys), cytoplasmic + 12 tRNA(Phe), cytoplasmic + 9 tRNA(Pro), cytoplasmic + 19 tRNA(Ser), cytoplasmic + 15 tRNA(Thr), cytoplasmic + 12 tRNA(Asp), cytoplasmic + 14 s_1583 + 23 s_1591 + KLMA 40493 peptide  (cytoplasm)

17008. r_KLMA_40500_peptide_translation
   1549 ATP + 3098 H2O + 1549 GTP + 48 Val-tRNA(Val) + 51 Ile-tRNA(Ile) + 108 Leu-tRNA(Leu) + 5 Trp-tRNA(Trp) + 16 Met-tRNA(Met) + 10 Cys-tRNA(Cys) + 12 His-tRNA(His) + 23 Tyr-tRNA(Tyr) + 34 Ala-tRNA(Ala) + 37 Asn-tRNA(Asn) + 34 Gln-tRNA(Gln) + 21 Gly-tRNA(Gly) + 55 Lys-tRNA(Lys) + 23 Phe-tRNA(Phe) + 41 Pro-tRNA(Pro) + 69 Ser-tRNA(Ser) + 60 Thr-tRNA(Thr) + 43 Asp-tRNA(Asp) + 26 s_0428 + 58 s_0748 -> 3098 H+ + 1549 ADP + 3098 phosphate + 1549 GDP + 48 tRNA(Val), cytoplasmic + 51 tRNA(Ile), cytoplasmic + 108 tRNA(Leu), cytoplasmic + 5 tRNA(Trp), cytoplasmic + 16 tRNA(Met), cytoplasmic + 10 tRNA(Cys), cytoplasmic + 12 tRNA(His), cytoplasmic + 23 tRNA(Tyr), cytoplasmic + 34 tRNA(Ala), cytoplasmic + 37 tRNA(Asn), cytoplasmic + 34 tRNA(Gln), cytoplasmic + 21 tRNA(Gly), cytoplasmic + 55 tRNA(Lys), cytoplasmic + 23 tRNA(Phe), cytoplasmic + 41 tRNA(Pro), cytoplasmic + 69 tRNA(Ser), cytoplasmic + 60 tRNA(Thr), cytoplasmic + 43 tRNA(Asp), cytoplasmic + 26 s_1583 + 58 s_1591 + KLMA 40500 peptide  (cytoplasm)

17009. r_KLMA_40503_peptide_translation
   1093 ATP + 2186 H2O + 1093 GTP + 39 Val-tRNA(Val) + 44 Ile-tRNA(Ile) + 51 Leu-tRNA(Leu) + 7 Trp-tRNA(Trp) + 6 Met-tRNA(Met) + 3 Cys-tRNA(Cys) + 8 His-tRNA(His) + 10 Tyr-tRNA(Tyr) + 24 Ala-tRNA(Ala) + 42 Asn-tRNA(Asn) + 26 Gln-tRNA(Gln) + 17 Gly-tRNA(Gly) + 43 Lys-tRNA(Lys) + 22 Phe-tRNA(Phe) + 16 Pro-tRNA(Pro) + 56 Ser-tRNA(Ser) + 30 Thr-tRNA(Thr) + 40 Asp-tRNA(Asp) + 16 s_0428 + 46 s_0748 -> 2186 H+ + 1093 ADP + 2186 phosphate + 1093 GDP + 39 tRNA(Val), cytoplasmic + 44 tRNA(Ile), cytoplasmic + 51 tRNA(Leu), cytoplasmic + 7 tRNA(Trp), cytoplasmic + 6 tRNA(Met), cytoplasmic + 3 tRNA(Cys), cytoplasmic + 8 tRNA(His), cytoplasmic + 10 tRNA(Tyr), cytoplasmic + 24 tRNA(Ala), cytoplasmic + 42 tRNA(Asn), cytoplasmic + 26 tRNA(Gln), cytoplasmic + 17 tRNA(Gly), cytoplasmic + 43 tRNA(Lys), cytoplasmic + 22 tRNA(Phe), cytoplasmic + 16 tRNA(Pro), cytoplasmic + 56 tRNA(Ser), cytoplasmic + 30 tRNA(Thr), cytoplasmic + 40 tRNA(Asp), cytoplasmic + 16 s_1583 + 46 s_1591 + KLMA 40503 peptide  (cytoplasm)

17010. r_KLMA_40522_peptide_translation
   1885 ATP + 3770 H2O + 1885 GTP + 62 Val-tRNA(Val) + 62 Ile-tRNA(Ile) + 84 Leu-tRNA(Leu) + 10 Trp-tRNA(Trp) + 11 Met-tRNA(Met) + 8 Cys-tRNA(Cys) + 21 His-tRNA(His) + 22 Tyr-tRNA(Tyr) + 59 Ala-tRNA(Ala) + 59 Asn-tRNA(Asn) + 29 Gln-tRNA(Gln) + 71 Gly-tRNA(Gly) + 67 Lys-tRNA(Lys) + 50 Phe-tRNA(Phe) + 27 Pro-tRNA(Pro) + 89 Ser-tRNA(Ser) + 61 Thr-tRNA(Thr) + 60 Asp-tRNA(Asp) + 45 s_0428 + 45 s_0748 -> 3770 H+ + 1885 ADP + 3770 phosphate + 1885 GDP + 62 tRNA(Val), cytoplasmic + 62 tRNA(Ile), cytoplasmic + 84 tRNA(Leu), cytoplasmic + 10 tRNA(Trp), cytoplasmic + 11 tRNA(Met), cytoplasmic + 8 tRNA(Cys), cytoplasmic + 21 tRNA(His), cytoplasmic + 22 tRNA(Tyr), cytoplasmic + 59 tRNA(Ala), cytoplasmic + 59 tRNA(Asn), cytoplasmic + 29 tRNA(Gln), cytoplasmic + 71 tRNA(Gly), cytoplasmic + 67 tRNA(Lys), cytoplasmic + 50 tRNA(Phe), cytoplasmic + 27 tRNA(Pro), cytoplasmic + 89 tRNA(Ser), cytoplasmic + 61 tRNA(Thr), cytoplasmic + 60 tRNA(Asp), cytoplasmic + 45 s_1583 + 45 s_1591 + KLMA 40522 peptide  (cytoplasm)

17011. r_KLMA_40530_peptide_translation
   353 ATP + 706 H2O + 353 GTP + 17 Val-tRNA(Val) + 9 Ile-tRNA(Ile) + 13 Leu-tRNA(Leu) + 2 Trp-tRNA(Trp) + 6 Met-tRNA(Met) + 3 Cys-tRNA(Cys) + 4 His-tRNA(His) + 3 Tyr-tRNA(Tyr) + 9 Ala-tRNA(Ala) + 11 Asn-tRNA(Asn) + 17 Gln-tRNA(Gln) + 11 Gly-tRNA(Gly) + 8 Lys-tRNA(Lys) + 10 Phe-tRNA(Phe) + 9 Pro-tRNA(Pro) + 14 Ser-tRNA(Ser) + 11 Thr-tRNA(Thr) + 10 Asp-tRNA(Asp) + 5 s_0428 + 4 s_0748 -> 706 H+ + 353 ADP + 706 phosphate + 353 GDP + 17 tRNA(Val), cytoplasmic + 9 tRNA(Ile), cytoplasmic + 13 tRNA(Leu), cytoplasmic + 2 tRNA(Trp), cytoplasmic + 6 tRNA(Met), cytoplasmic + 3 tRNA(Cys), cytoplasmic + 4 tRNA(His), cytoplasmic + 3 tRNA(Tyr), cytoplasmic + 9 tRNA(Ala), cytoplasmic + 11 tRNA(Asn), cytoplasmic + 17 tRNA(Gln), cytoplasmic + 11 tRNA(Gly), cytoplasmic + 8 tRNA(Lys), cytoplasmic + 10 tRNA(Phe), cytoplasmic + 9 tRNA(Pro), cytoplasmic + 14 tRNA(Ser), cytoplasmic + 11 tRNA(Thr), cytoplasmic + 10 tRNA(Asp), cytoplasmic + 5 s_1583 + 4 s_1591 + KLMA 40530 peptide  (cytoplasm)

17012. r_KLMA_40546_peptide_translation
   365 ATP + 730 H2O + 365 GTP + 17 Val-tRNA(Val) + 9 Ile-tRNA(Ile) + 17 Leu-tRNA(Leu) + Trp-tRNA(Trp) + 7 Met-tRNA(Met) + Cys-tRNA(Cys) + 7 His-tRNA(His) + 8 Tyr-tRNA(Tyr) + 12 Ala-tRNA(Ala) + 5 Asn-tRNA(Asn) + 7 Gln-tRNA(Gln) + 12 Gly-tRNA(Gly) + 13 Lys-tRNA(Lys) + 9 Phe-tRNA(Phe) + 8 Pro-tRNA(Pro) + 10 Ser-tRNA(Ser) + 10 Thr-tRNA(Thr) + 10 Asp-tRNA(Asp) + 9 s_0428 + 10 s_0748 -> 730 H+ + 365 ADP + 730 phosphate + 365 GDP + 17 tRNA(Val), cytoplasmic + 9 tRNA(Ile), cytoplasmic + 17 tRNA(Leu), cytoplasmic + tRNA(Trp), cytoplasmic + 7 tRNA(Met), cytoplasmic + tRNA(Cys), cytoplasmic + 7 tRNA(His), cytoplasmic + 8 tRNA(Tyr), cytoplasmic + 12 tRNA(Ala), cytoplasmic + 5 tRNA(Asn), cytoplasmic + 7 tRNA(Gln), cytoplasmic + 12 tRNA(Gly), cytoplasmic + 13 tRNA(Lys), cytoplasmic + 9 tRNA(Phe), cytoplasmic + 8 tRNA(Pro), cytoplasmic + 10 tRNA(Ser), cytoplasmic + 10 tRNA(Thr), cytoplasmic + 10 tRNA(Asp), cytoplasmic + 9 s_1583 + 10 s_1591 + KLMA 40546 peptide  (cytoplasm)

17013. r_KLMA_40555_peptide_translation
   2347 ATP + 4694 H2O + 2347 GTP + 52 Val-tRNA(Val) + 65 Ile-tRNA(Ile) + 89 Leu-tRNA(Leu) + 11 Trp-tRNA(Trp) + 30 Met-tRNA(Met) + 5 Cys-tRNA(Cys) + 21 His-tRNA(His) + 30 Tyr-tRNA(Tyr) + 67 Ala-tRNA(Ala) + 48 Asn-tRNA(Asn) + 35 Gln-tRNA(Gln) + 70 Gly-tRNA(Gly) + 128 Lys-tRNA(Lys) + 49 Phe-tRNA(Phe) + 48 Pro-tRNA(Pro) + 74 Ser-tRNA(Ser) + 66 Thr-tRNA(Thr) + 91 Asp-tRNA(Asp) + 67 s_0428 + 127 s_0748 -> 4694 H+ + 2347 ADP + 4694 phosphate + 2347 GDP + 52 tRNA(Val), cytoplasmic + 65 tRNA(Ile), cytoplasmic + 89 tRNA(Leu), cytoplasmic + 11 tRNA(Trp), cytoplasmic + 30 tRNA(Met), cytoplasmic + 5 tRNA(Cys), cytoplasmic + 21 tRNA(His), cytoplasmic + 30 tRNA(Tyr), cytoplasmic + 67 tRNA(Ala), cytoplasmic + 48 tRNA(Asn), cytoplasmic + 35 tRNA(Gln), cytoplasmic + 70 tRNA(Gly), cytoplasmic + 128 tRNA(Lys), cytoplasmic + 49 tRNA(Phe), cytoplasmic + 48 tRNA(Pro), cytoplasmic + 74 tRNA(Ser), cytoplasmic + 66 tRNA(Thr), cytoplasmic + 91 tRNA(Asp), cytoplasmic + 67 s_1583 + 127 s_1591 + KLMA 40555 peptide  (cytoplasm)

17014. r_KLMA_40558_peptide_translation
   437 ATP + 874 H2O + 437 GTP + 23 Val-tRNA(Val) + 8 Ile-tRNA(Ile) + 27 Leu-tRNA(Leu) + Trp-tRNA(Trp) + 6 Met-tRNA(Met) + 4 Cys-tRNA(Cys) + 2 His-tRNA(His) + 6 Tyr-tRNA(Tyr) + 12 Ala-tRNA(Ala) + 13 Asn-tRNA(Asn) + 8 Gln-tRNA(Gln) + 9 Gly-tRNA(Gly) + 29 Lys-tRNA(Lys) + 8 Phe-tRNA(Phe) + 9 Pro-tRNA(Pro) + 16 Ser-tRNA(Ser) + 8 Thr-tRNA(Thr) + 12 Asp-tRNA(Asp) + 8 s_0428 + 9 s_0748 -> 874 H+ + 437 ADP + 874 phosphate + 437 GDP + 23 tRNA(Val), cytoplasmic + 8 tRNA(Ile), cytoplasmic + 27 tRNA(Leu), cytoplasmic + tRNA(Trp), cytoplasmic + 6 tRNA(Met), cytoplasmic + 4 tRNA(Cys), cytoplasmic + 2 tRNA(His), cytoplasmic + 6 tRNA(Tyr), cytoplasmic + 12 tRNA(Ala), cytoplasmic + 13 tRNA(Asn), cytoplasmic + 8 tRNA(Gln), cytoplasmic + 9 tRNA(Gly), cytoplasmic + 29 tRNA(Lys), cytoplasmic + 8 tRNA(Phe), cytoplasmic + 9 tRNA(Pro), cytoplasmic + 16 tRNA(Ser), cytoplasmic + 8 tRNA(Thr), cytoplasmic + 12 tRNA(Asp), cytoplasmic + 8 s_1583 + 9 s_1591 + KLMA 40558 peptide  (cytoplasm)

17015. r_KLMA_40577_peptide_translation
   295 ATP + 590 H2O + 295 GTP + 11 Val-tRNA(Val) + 8 Ile-tRNA(Ile) + 16 Leu-tRNA(Leu) + 2 Trp-tRNA(Trp) + 3 Met-tRNA(Met) + Cys-tRNA(Cys) + 7 His-tRNA(His) + 4 Tyr-tRNA(Tyr) + 6 Ala-tRNA(Ala) + 9 Asn-tRNA(Asn) + 8 Gln-tRNA(Gln) + 10 Gly-tRNA(Gly) + 11 Lys-tRNA(Lys) + 3 Phe-tRNA(Phe) + 2 Pro-tRNA(Pro) + 5 Ser-tRNA(Ser) + 9 Thr-tRNA(Thr) + 8 Asp-tRNA(Asp) + 17 s_0428 + 7 s_0748 -> 590 H+ + 295 ADP + 590 phosphate + 295 GDP + 11 tRNA(Val), cytoplasmic + 8 tRNA(Ile), cytoplasmic + 16 tRNA(Leu), cytoplasmic + 2 tRNA(Trp), cytoplasmic + 3 tRNA(Met), cytoplasmic + tRNA(Cys), cytoplasmic + 7 tRNA(His), cytoplasmic + 4 tRNA(Tyr), cytoplasmic + 6 tRNA(Ala), cytoplasmic + 9 tRNA(Asn), cytoplasmic + 8 tRNA(Gln), cytoplasmic + 10 tRNA(Gly), cytoplasmic + 11 tRNA(Lys), cytoplasmic + 3 tRNA(Phe), cytoplasmic + 2 tRNA(Pro), cytoplasmic + 5 tRNA(Ser), cytoplasmic + 9 tRNA(Thr), cytoplasmic + 8 tRNA(Asp), cytoplasmic + 17 s_1583 + 7 s_1591 + KLMA 40577 peptide  (cytoplasm)

17016. r_KLMA_40579_peptide_translation
   903 ATP + 1806 H2O + 903 GTP + 20 Val-tRNA(Val) + 32 Ile-tRNA(Ile) + 54 Leu-tRNA(Leu) + 4 Trp-tRNA(Trp) + 9 Met-tRNA(Met) + 5 Cys-tRNA(Cys) + 9 His-tRNA(His) + 30 Tyr-tRNA(Tyr) + 17 Ala-tRNA(Ala) + 37 Asn-tRNA(Asn) + 23 Gln-tRNA(Gln) + 11 Gly-tRNA(Gly) + 42 Lys-tRNA(Lys) + 17 Phe-tRNA(Phe) + 11 Pro-tRNA(Pro) + 27 Ser-tRNA(Ser) + 19 Thr-tRNA(Thr) + 30 Asp-tRNA(Asp) + 23 s_0428 + 31 s_0748 -> 1806 H+ + 903 ADP + 1806 phosphate + 903 GDP + 20 tRNA(Val), cytoplasmic + 32 tRNA(Ile), cytoplasmic + 54 tRNA(Leu), cytoplasmic + 4 tRNA(Trp), cytoplasmic + 9 tRNA(Met), cytoplasmic + 5 tRNA(Cys), cytoplasmic + 9 tRNA(His), cytoplasmic + 30 tRNA(Tyr), cytoplasmic + 17 tRNA(Ala), cytoplasmic + 37 tRNA(Asn), cytoplasmic + 23 tRNA(Gln), cytoplasmic + 11 tRNA(Gly), cytoplasmic + 42 tRNA(Lys), cytoplasmic + 17 tRNA(Phe), cytoplasmic + 11 tRNA(Pro), cytoplasmic + 27 tRNA(Ser), cytoplasmic + 19 tRNA(Thr), cytoplasmic + 30 tRNA(Asp), cytoplasmic + 23 s_1583 + 31 s_1591 + KLMA 40579 peptide  (cytoplasm)

17017. r_KLMA_40581_peptide_translation
   275 ATP + 550 H2O + 275 GTP + 10 Val-tRNA(Val) + 7 Ile-tRNA(Ile) + 14 Leu-tRNA(Leu) + 4 Met-tRNA(Met) + Cys-tRNA(Cys) + 2 His-tRNA(His) + 5 Tyr-tRNA(Tyr) + 7 Ala-tRNA(Ala) + 6 Asn-tRNA(Asn) + 7 Gln-tRNA(Gln) + 4 Gly-tRNA(Gly) + 13 Lys-tRNA(Lys) + 3 Phe-tRNA(Phe) + 4 Pro-tRNA(Pro) + 12 Ser-tRNA(Ser) + 9 Thr-tRNA(Thr) + 7 Asp-tRNA(Asp) + 14 s_0428 + 8 s_0748 -> 550 H+ + 275 ADP + 550 phosphate + 275 GDP + 10 tRNA(Val), cytoplasmic + 7 tRNA(Ile), cytoplasmic + 14 tRNA(Leu), cytoplasmic + 4 tRNA(Met), cytoplasmic + tRNA(Cys), cytoplasmic + 2 tRNA(His), cytoplasmic + 5 tRNA(Tyr), cytoplasmic + 7 tRNA(Ala), cytoplasmic + 6 tRNA(Asn), cytoplasmic + 7 tRNA(Gln), cytoplasmic + 4 tRNA(Gly), cytoplasmic + 13 tRNA(Lys), cytoplasmic + 3 tRNA(Phe), cytoplasmic + 4 tRNA(Pro), cytoplasmic + 12 tRNA(Ser), cytoplasmic + 9 tRNA(Thr), cytoplasmic + 7 tRNA(Asp), cytoplasmic + 14 s_1583 + 8 s_1591 + KLMA 40581 peptide  (cytoplasm)

17018. r_KLMA_40607_peptide_translation
   145 ATP + 290 H2O + 145 GTP + 8 Val-tRNA(Val) + 3 Ile-tRNA(Ile) + 5 Leu-tRNA(Leu) + 3 Met-tRNA(Met) + 2 His-tRNA(His) + Tyr-tRNA(Tyr) + 9 Ala-tRNA(Ala) + 2 Asn-tRNA(Asn) + 2 Gln-tRNA(Gln) + Gly-tRNA(Gly) + 11 Lys-tRNA(Lys) + 2 Phe-tRNA(Phe) + 3 Pro-tRNA(Pro) + 3 Ser-tRNA(Ser) + 7 Thr-tRNA(Thr) + Asp-tRNA(Asp) + 7 s_0428 + 2 s_0748 -> 290 H+ + 145 ADP + 290 phosphate + 145 GDP + 8 tRNA(Val), cytoplasmic + 3 tRNA(Ile), cytoplasmic + 5 tRNA(Leu), cytoplasmic + 3 tRNA(Met), cytoplasmic + 2 tRNA(His), cytoplasmic + tRNA(Tyr), cytoplasmic + 9 tRNA(Ala), cytoplasmic + 2 tRNA(Asn), cytoplasmic + 2 tRNA(Gln), cytoplasmic + tRNA(Gly), cytoplasmic + 11 tRNA(Lys), cytoplasmic + 2 tRNA(Phe), cytoplasmic + 3 tRNA(Pro), cytoplasmic + 3 tRNA(Ser), cytoplasmic + 7 tRNA(Thr), cytoplasmic + tRNA(Asp), cytoplasmic + 7 s_1583 + 2 s_1591 + KLMA 40607 peptide  (cytoplasm)

17019. r_KLMA_40609_peptide_translation
   791 ATP + 1582 H2O + 791 GTP + 22 Val-tRNA(Val) + 29 Ile-tRNA(Ile) + 55 Leu-tRNA(Leu) + 5 Trp-tRNA(Trp) + 5 Met-tRNA(Met) + 3 Cys-tRNA(Cys) + 9 His-tRNA(His) + 13 Tyr-tRNA(Tyr) + 16 Ala-tRNA(Ala) + 18 Asn-tRNA(Asn) + 26 Gln-tRNA(Gln) + 13 Gly-tRNA(Gly) + 30 Lys-tRNA(Lys) + 21 Phe-tRNA(Phe) + 9 Pro-tRNA(Pro) + 27 Ser-tRNA(Ser) + 17 Thr-tRNA(Thr) + 31 Asp-tRNA(Asp) + 17 s_0428 + 29 s_0748 -> 1582 H+ + 791 ADP + 1582 phosphate + 791 GDP + 22 tRNA(Val), cytoplasmic + 29 tRNA(Ile), cytoplasmic + 55 tRNA(Leu), cytoplasmic + 5 tRNA(Trp), cytoplasmic + 5 tRNA(Met), cytoplasmic + 3 tRNA(Cys), cytoplasmic + 9 tRNA(His), cytoplasmic + 13 tRNA(Tyr), cytoplasmic + 16 tRNA(Ala), cytoplasmic + 18 tRNA(Asn), cytoplasmic + 26 tRNA(Gln), cytoplasmic + 13 tRNA(Gly), cytoplasmic + 30 tRNA(Lys), cytoplasmic + 21 tRNA(Phe), cytoplasmic + 9 tRNA(Pro), cytoplasmic + 27 tRNA(Ser), cytoplasmic + 17 tRNA(Thr), cytoplasmic + 31 tRNA(Asp), cytoplasmic + 17 s_1583 + 29 s_1591 + KLMA 40609 peptide  (cytoplasm)

17020. r_KLMA_40619_peptide_translation
   1539 ATP + 3078 H2O + 1539 GTP + 51 Val-tRNA(Val) + 43 Ile-tRNA(Ile) + 75 Leu-tRNA(Leu) + 3 Trp-tRNA(Trp) + 21 Met-tRNA(Met) + 7 Cys-tRNA(Cys) + 21 His-tRNA(His) + 29 Tyr-tRNA(Tyr) + 52 Ala-tRNA(Ala) + 30 Asn-tRNA(Asn) + 30 Gln-tRNA(Gln) + 39 Gly-tRNA(Gly) + 55 Lys-tRNA(Lys) + 30 Phe-tRNA(Phe) + 40 Pro-tRNA(Pro) + 51 Ser-tRNA(Ser) + 37 Thr-tRNA(Thr) + 43 Asp-tRNA(Asp) + 47 s_0428 + 65 s_0748 -> 3078 H+ + 1539 ADP + 3078 phosphate + 1539 GDP + 51 tRNA(Val), cytoplasmic + 43 tRNA(Ile), cytoplasmic + 75 tRNA(Leu), cytoplasmic + 3 tRNA(Trp), cytoplasmic + 21 tRNA(Met), cytoplasmic + 7 tRNA(Cys), cytoplasmic + 21 tRNA(His), cytoplasmic + 29 tRNA(Tyr), cytoplasmic + 52 tRNA(Ala), cytoplasmic + 30 tRNA(Asn), cytoplasmic + 30 tRNA(Gln), cytoplasmic + 39 tRNA(Gly), cytoplasmic + 55 tRNA(Lys), cytoplasmic + 30 tRNA(Phe), cytoplasmic + 40 tRNA(Pro), cytoplasmic + 51 tRNA(Ser), cytoplasmic + 37 tRNA(Thr), cytoplasmic + 43 tRNA(Asp), cytoplasmic + 47 s_1583 + 65 s_1591 + KLMA 40619 peptide  (cytoplasm)

17021. r_KLMA_50008_peptide_translation
   271 ATP + 542 H2O + 271 GTP + 20 Val-tRNA(Val) + 5 Ile-tRNA(Ile) + 16 Leu-tRNA(Leu) + 2 Trp-tRNA(Trp) + 2 Met-tRNA(Met) + 2 His-tRNA(His) + 13 Ala-tRNA(Ala) + 4 Asn-tRNA(Asn) + 8 Gln-tRNA(Gln) + 11 Gly-tRNA(Gly) + 8 Lys-tRNA(Lys) + Phe-tRNA(Phe) + 2 Pro-tRNA(Pro) + 7 Ser-tRNA(Ser) + 6 Thr-tRNA(Thr) + 8 Asp-tRNA(Asp) + 7 s_0428 + 13 s_0748 -> 542 H+ + 271 ADP + 542 phosphate + 271 GDP + 20 tRNA(Val), cytoplasmic + 5 tRNA(Ile), cytoplasmic + 16 tRNA(Leu), cytoplasmic + 2 tRNA(Trp), cytoplasmic + 2 tRNA(Met), cytoplasmic + 2 tRNA(His), cytoplasmic + 13 tRNA(Ala), cytoplasmic + 4 tRNA(Asn), cytoplasmic + 8 tRNA(Gln), cytoplasmic + 11 tRNA(Gly), cytoplasmic + 8 tRNA(Lys), cytoplasmic + tRNA(Phe), cytoplasmic + 2 tRNA(Pro), cytoplasmic + 7 tRNA(Ser), cytoplasmic + 6 tRNA(Thr), cytoplasmic + 8 tRNA(Asp), cytoplasmic + 7 s_1583 + 13 s_1591 + KLMA 50008 peptide  (cytoplasm)

17022. r_KLMA_50045_peptide_translation
   1421 ATP + 2842 H2O + 1421 GTP + 42 Val-tRNA(Val) + 43 Ile-tRNA(Ile) + 67 Leu-tRNA(Leu) + 6 Trp-tRNA(Trp) + 14 Met-tRNA(Met) + 5 Cys-tRNA(Cys) + 13 His-tRNA(His) + 19 Tyr-tRNA(Tyr) + 45 Ala-tRNA(Ala) + 40 Asn-tRNA(Asn) + 28 Gln-tRNA(Gln) + 19 Gly-tRNA(Gly) + 73 Lys-tRNA(Lys) + 36 Phe-tRNA(Phe) + 25 Pro-tRNA(Pro) + 56 Ser-tRNA(Ser) + 40 Thr-tRNA(Thr) + 47 Asp-tRNA(Asp) + 30 s_0428 + 62 s_0748 -> 2842 H+ + 1421 ADP + 2842 phosphate + 1421 GDP + 42 tRNA(Val), cytoplasmic + 43 tRNA(Ile), cytoplasmic + 67 tRNA(Leu), cytoplasmic + 6 tRNA(Trp), cytoplasmic + 14 tRNA(Met), cytoplasmic + 5 tRNA(Cys), cytoplasmic + 13 tRNA(His), cytoplasmic + 19 tRNA(Tyr), cytoplasmic + 45 tRNA(Ala), cytoplasmic + 40 tRNA(Asn), cytoplasmic + 28 tRNA(Gln), cytoplasmic + 19 tRNA(Gly), cytoplasmic + 73 tRNA(Lys), cytoplasmic + 36 tRNA(Phe), cytoplasmic + 25 tRNA(Pro), cytoplasmic + 56 tRNA(Ser), cytoplasmic + 40 tRNA(Thr), cytoplasmic + 47 tRNA(Asp), cytoplasmic + 30 s_1583 + 62 s_1591 + KLMA 50045 peptide  (cytoplasm)

17023. r_KLMA_50057_peptide_translation
   2141 ATP + 4282 H2O + 2141 GTP + 77 Val-tRNA(Val) + 82 Ile-tRNA(Ile) + 94 Leu-tRNA(Leu) + 8 Trp-tRNA(Trp) + 31 Met-tRNA(Met) + 11 Cys-tRNA(Cys) + 25 His-tRNA(His) + 28 Tyr-tRNA(Tyr) + 74 Ala-tRNA(Ala) + 40 Asn-tRNA(Asn) + 34 Gln-tRNA(Gln) + 60 Gly-tRNA(Gly) + 86 Lys-tRNA(Lys) + 45 Phe-tRNA(Phe) + 45 Pro-tRNA(Pro) + 61 Ser-tRNA(Ser) + 52 Thr-tRNA(Thr) + 61 Asp-tRNA(Asp) + 59 s_0428 + 97 s_0748 -> 4282 H+ + 2141 ADP + 4282 phosphate + 2141 GDP + 77 tRNA(Val), cytoplasmic + 82 tRNA(Ile), cytoplasmic + 94 tRNA(Leu), cytoplasmic + 8 tRNA(Trp), cytoplasmic + 31 tRNA(Met), cytoplasmic + 11 tRNA(Cys), cytoplasmic + 25 tRNA(His), cytoplasmic + 28 tRNA(Tyr), cytoplasmic + 74 tRNA(Ala), cytoplasmic + 40 tRNA(Asn), cytoplasmic + 34 tRNA(Gln), cytoplasmic + 60 tRNA(Gly), cytoplasmic + 86 tRNA(Lys), cytoplasmic + 45 tRNA(Phe), cytoplasmic + 45 tRNA(Pro), cytoplasmic + 61 tRNA(Ser), cytoplasmic + 52 tRNA(Thr), cytoplasmic + 61 tRNA(Asp), cytoplasmic + 59 s_1583 + 97 s_1591 + KLMA 50057 peptide  (cytoplasm)

17024. r_KLMA_50072_peptide_translation
   835 ATP + 1670 H2O + 835 GTP + 17 Val-tRNA(Val) + 12 Ile-tRNA(Ile) + 36 Leu-tRNA(Leu) + 3 Trp-tRNA(Trp) + 11 Met-tRNA(Met) + 6 Cys-tRNA(Cys) + 9 His-tRNA(His) + 15 Tyr-tRNA(Tyr) + 27 Ala-tRNA(Ala) + 20 Asn-tRNA(Asn) + 26 Gln-tRNA(Gln) + 18 Gly-tRNA(Gly) + 45 Lys-tRNA(Lys) + 13 Phe-tRNA(Phe) + 13 Pro-tRNA(Pro) + 18 Ser-tRNA(Ser) + 20 Thr-tRNA(Thr) + 22 Asp-tRNA(Asp) + 19 s_0428 + 67 s_0748 -> 1670 H+ + 835 ADP + 1670 phosphate + 835 GDP + 17 tRNA(Val), cytoplasmic + 12 tRNA(Ile), cytoplasmic + 36 tRNA(Leu), cytoplasmic + 3 tRNA(Trp), cytoplasmic + 11 tRNA(Met), cytoplasmic + 6 tRNA(Cys), cytoplasmic + 9 tRNA(His), cytoplasmic + 15 tRNA(Tyr), cytoplasmic + 27 tRNA(Ala), cytoplasmic + 20 tRNA(Asn), cytoplasmic + 26 tRNA(Gln), cytoplasmic + 18 tRNA(Gly), cytoplasmic + 45 tRNA(Lys), cytoplasmic + 13 tRNA(Phe), cytoplasmic + 13 tRNA(Pro), cytoplasmic + 18 tRNA(Ser), cytoplasmic + 20 tRNA(Thr), cytoplasmic + 22 tRNA(Asp), cytoplasmic + 19 s_1583 + 67 s_1591 + KLMA 50072 peptide  (cytoplasm)

17025. r_KLMA_50085_peptide_translation
   1145 ATP + 2290 H2O + 1145 GTP + 31 Val-tRNA(Val) + 35 Ile-tRNA(Ile) + 42 Leu-tRNA(Leu) + 10 Trp-tRNA(Trp) + 9 Met-tRNA(Met) + 7 Cys-tRNA(Cys) + 15 His-tRNA(His) + 21 Tyr-tRNA(Tyr) + 26 Ala-tRNA(Ala) + 33 Asn-tRNA(Asn) + 29 Gln-tRNA(Gln) + 41 Gly-tRNA(Gly) + 30 Lys-tRNA(Lys) + 18 Phe-tRNA(Phe) + 18 Pro-tRNA(Pro) + 51 Ser-tRNA(Ser) + 37 Thr-tRNA(Thr) + 56 Asp-tRNA(Asp) + 26 s_0428 + 37 s_0748 -> 2290 H+ + 1145 ADP + 2290 phosphate + 1145 GDP + 31 tRNA(Val), cytoplasmic + 35 tRNA(Ile), cytoplasmic + 42 tRNA(Leu), cytoplasmic + 10 tRNA(Trp), cytoplasmic + 9 tRNA(Met), cytoplasmic + 7 tRNA(Cys), cytoplasmic + 15 tRNA(His), cytoplasmic + 21 tRNA(Tyr), cytoplasmic + 26 tRNA(Ala), cytoplasmic + 33 tRNA(Asn), cytoplasmic + 29 tRNA(Gln), cytoplasmic + 41 tRNA(Gly), cytoplasmic + 30 tRNA(Lys), cytoplasmic + 18 tRNA(Phe), cytoplasmic + 18 tRNA(Pro), cytoplasmic + 51 tRNA(Ser), cytoplasmic + 37 tRNA(Thr), cytoplasmic + 56 tRNA(Asp), cytoplasmic + 26 s_1583 + 37 s_1591 + KLMA 50085 peptide  (cytoplasm)

17026. r_KLMA_50119_peptide_translation
   605 ATP + 1210 H2O + 605 GTP + 18 Val-tRNA(Val) + 11 Ile-tRNA(Ile) + 22 Leu-tRNA(Leu) + 6 Trp-tRNA(Trp) + 8 Met-tRNA(Met) + 5 Cys-tRNA(Cys) + 6 His-tRNA(His) + 10 Tyr-tRNA(Tyr) + 20 Ala-tRNA(Ala) + 13 Asn-tRNA(Asn) + 14 Gln-tRNA(Gln) + 10 Gly-tRNA(Gly) + 31 Lys-tRNA(Lys) + 5 Phe-tRNA(Phe) + 7 Pro-tRNA(Pro) + 17 Ser-tRNA(Ser) + 10 Thr-tRNA(Thr) + 25 Asp-tRNA(Asp) + 19 s_0428 + 45 s_0748 -> 1210 H+ + 605 ADP + 1210 phosphate + 605 GDP + 18 tRNA(Val), cytoplasmic + 11 tRNA(Ile), cytoplasmic + 22 tRNA(Leu), cytoplasmic + 6 tRNA(Trp), cytoplasmic + 8 tRNA(Met), cytoplasmic + 5 tRNA(Cys), cytoplasmic + 6 tRNA(His), cytoplasmic + 10 tRNA(Tyr), cytoplasmic + 20 tRNA(Ala), cytoplasmic + 13 tRNA(Asn), cytoplasmic + 14 tRNA(Gln), cytoplasmic + 10 tRNA(Gly), cytoplasmic + 31 tRNA(Lys), cytoplasmic + 5 tRNA(Phe), cytoplasmic + 7 tRNA(Pro), cytoplasmic + 17 tRNA(Ser), cytoplasmic + 10 tRNA(Thr), cytoplasmic + 25 tRNA(Asp), cytoplasmic + 19 s_1583 + 45 s_1591 + KLMA 50119 peptide  (cytoplasm)

17027. r_KLMA_50143_peptide_translation
   811 ATP + 1622 H2O + 811 GTP + 41 Val-tRNA(Val) + 30 Ile-tRNA(Ile) + 36 Leu-tRNA(Leu) + 14 Met-tRNA(Met) + 4 Cys-tRNA(Cys) + 8 His-tRNA(His) + 7 Tyr-tRNA(Tyr) + 23 Ala-tRNA(Ala) + 14 Asn-tRNA(Asn) + 14 Gln-tRNA(Gln) + 26 Gly-tRNA(Gly) + 36 Lys-tRNA(Lys) + 11 Phe-tRNA(Phe) + 16 Pro-tRNA(Pro) + 26 Ser-tRNA(Ser) + 18 Thr-tRNA(Thr) + 21 Asp-tRNA(Asp) + 26 s_0428 + 34 s_0748 -> 1622 H+ + 811 ADP + 1622 phosphate + 811 GDP + 41 tRNA(Val), cytoplasmic + 30 tRNA(Ile), cytoplasmic + 36 tRNA(Leu), cytoplasmic + 14 tRNA(Met), cytoplasmic + 4 tRNA(Cys), cytoplasmic + 8 tRNA(His), cytoplasmic + 7 tRNA(Tyr), cytoplasmic + 23 tRNA(Ala), cytoplasmic + 14 tRNA(Asn), cytoplasmic + 14 tRNA(Gln), cytoplasmic + 26 tRNA(Gly), cytoplasmic + 36 tRNA(Lys), cytoplasmic + 11 tRNA(Phe), cytoplasmic + 16 tRNA(Pro), cytoplasmic + 26 tRNA(Ser), cytoplasmic + 18 tRNA(Thr), cytoplasmic + 21 tRNA(Asp), cytoplasmic + 26 s_1583 + 34 s_1591 + KLMA 50143 peptide  (cytoplasm)

17028. r_KLMA_50146_peptide_translation
   555 ATP + 1110 H2O + 555 GTP + 7 Val-tRNA(Val) + 14 Ile-tRNA(Ile) + 24 Leu-tRNA(Leu) + 4 Trp-tRNA(Trp) + 4 Met-tRNA(Met) + 9 Cys-tRNA(Cys) + 6 His-tRNA(His) + 14 Tyr-tRNA(Tyr) + 14 Ala-tRNA(Ala) + 7 Asn-tRNA(Asn) + 12 Gln-tRNA(Gln) + 17 Gly-tRNA(Gly) + 19 Lys-tRNA(Lys) + 14 Phe-tRNA(Phe) + 13 Pro-tRNA(Pro) + 26 Ser-tRNA(Ser) + 14 Thr-tRNA(Thr) + 21 Asp-tRNA(Asp) + 11 s_0428 + 27 s_0748 -> 1110 H+ + 555 ADP + 1110 phosphate + 555 GDP + 7 tRNA(Val), cytoplasmic + 14 tRNA(Ile), cytoplasmic + 24 tRNA(Leu), cytoplasmic + 4 tRNA(Trp), cytoplasmic + 4 tRNA(Met), cytoplasmic + 9 tRNA(Cys), cytoplasmic + 6 tRNA(His), cytoplasmic + 14 tRNA(Tyr), cytoplasmic + 14 tRNA(Ala), cytoplasmic + 7 tRNA(Asn), cytoplasmic + 12 tRNA(Gln), cytoplasmic + 17 tRNA(Gly), cytoplasmic + 19 tRNA(Lys), cytoplasmic + 14 tRNA(Phe), cytoplasmic + 13 tRNA(Pro), cytoplasmic + 26 tRNA(Ser), cytoplasmic + 14 tRNA(Thr), cytoplasmic + 21 tRNA(Asp), cytoplasmic + 11 s_1583 + 27 s_1591 + KLMA 50146 peptide  (cytoplasm)

17029. r_KLMA_50157_peptide_translation
   495 ATP + 990 H2O + 495 GTP + 15 Val-tRNA(Val) + 17 Ile-tRNA(Ile) + 18 Leu-tRNA(Leu) + Trp-tRNA(Trp) + 4 Met-tRNA(Met) + 5 Cys-tRNA(Cys) + 3 His-tRNA(His) + 13 Tyr-tRNA(Tyr) + 21 Ala-tRNA(Ala) + 7 Asn-tRNA(Asn) + 9 Gln-tRNA(Gln) + 15 Gly-tRNA(Gly) + 19 Lys-tRNA(Lys) + 12 Phe-tRNA(Phe) + 12 Pro-tRNA(Pro) + 17 Ser-tRNA(Ser) + 16 Thr-tRNA(Thr) + 15 Asp-tRNA(Asp) + 11 s_0428 + 17 s_0748 -> 990 H+ + 495 ADP + 990 phosphate + 495 GDP + 15 tRNA(Val), cytoplasmic + 17 tRNA(Ile), cytoplasmic + 18 tRNA(Leu), cytoplasmic + tRNA(Trp), cytoplasmic + 4 tRNA(Met), cytoplasmic + 5 tRNA(Cys), cytoplasmic + 3 tRNA(His), cytoplasmic + 13 tRNA(Tyr), cytoplasmic + 21 tRNA(Ala), cytoplasmic + 7 tRNA(Asn), cytoplasmic + 9 tRNA(Gln), cytoplasmic + 15 tRNA(Gly), cytoplasmic + 19 tRNA(Lys), cytoplasmic + 12 tRNA(Phe), cytoplasmic + 12 tRNA(Pro), cytoplasmic + 17 tRNA(Ser), cytoplasmic + 16 tRNA(Thr), cytoplasmic + 15 tRNA(Asp), cytoplasmic + 11 s_1583 + 17 s_1591 + KLMA 50157 peptide  (cytoplasm)